One subsystem of AGORA2 Staphylococcus pasteuri SP1, a genome-scale metabolic model of Staphylococcus pasteuri SP1, version 2.01: 3 reactions and 3 genes.

1. 6, 7-Dihydropteridine Reductase, EC 1.5.1.34
   6,7-dihydrobiopterin + H+ + NADH → NAD+ + 5,6,7,8-tetrahydrobiopterin  (cytosol)
   Genes: g.208650.CDS.911 or g.208650.CDS.1303

2. GTP Cyclohydrolase I, EC 3.5.4.16
   GTP + H2O → 7,8-dihydroneopterin 3-triphosphate(4-) + Formate + H+  (cytosol)
   Genes: g.208650.CDS.969

3. NADPH:6, 7-Dihydropteridine Oxidoreductase Ec:1.5.1.34
   6,7-dihydrobiopterin + H+ + NADPH → NADP+ + 5,6,7,8-tetrahydrobiopterin  (cytosol)
   Genes: g.208650.CDS.1303 or g.208650.CDS.911

Genes: g.208650.CDS.911, g.208650.CDS.1303, g.208650.CDS.969

Subsystem: Tetrahydrobiopterin metabolism